stearate biosynthesis II (bacteria and plants) in an organism or community that the file does not name
Subsystem of SRR22360819_bin.4 (ParkinsonLab/Chicken_microbiome), a genome-scale metabolic model of an organism or community that the file does not name. It holds 66 reactions and 4 genes.

reaction | equation | compartment | EC | gene rule | PMID
rxn00873_c0: Butanoate:CoA ligase (AMP-forming) | ATP + CoA + Butyrate => H+ + AMP + PPi + Butyryl-CoA | cytosol | 6.2.1.2, 6.2.1.3 | k141_83380_3992_2532 | -
rxn00947_c0: Palmitate:CoA ligase (AMP-forming) | ATP + CoA + Palmitate => H+ + AMP + PPi + Palmitoyl-CoA | cytosol | 6.2.1.2, 6.2.1.3 | k141_83380_3992_2532 | -
rxn05247_c0: FACOAL140(ISO) | ATP + CoA + fa1 => AMP + PPi + fa1coa | cytosol | 6.2.1.2, 6.2.1.3 | k141_83380_3992_2532 | -
rxn05248_c0: FACOAL150(anteiso) | ATP + CoA + fa4 => AMP + PPi + fa4coa | cytosol | 6.2.1.2, 6.2.1.3 | k141_83380_3992_2532 | -
rxn05249_c0: FACOAL150(ISO) | ATP + CoA + fa3 => AMP + PPi + fa3coa | cytosol | 6.2.1.2, 6.2.1.3 | k141_83380_3992_2532 | -
rxn05250_c0: FACOAL160(ISO) | ATP + CoA + fa6 => AMP + PPi + fa6coa | cytosol | 6.2.1.2, 6.2.1.3 | k141_83380_3992_2532 | -
rxn05251_c0: FACOAL170(anteiso) | ATP + CoA + fa12 => AMP + PPi + fa12coa | cytosol | 6.2.1.2, 6.2.1.3 | k141_83380_3992_2532 | -
rxn05252_c0: FACOAL170(ISO) | ATP + CoA + fa11 => AMP + PPi + fa11coa | cytosol | 6.2.1.2, 6.2.1.3 | k141_83380_3992_2532 | -
rxn05322_c0: Butyryl-[acyl-carrier protein]:malonyl-CoA C-acyltransferase(decarboxylating, oxoacyl- and enoyl-reducing) | H+ + NADH + But-2-enoyl-[acyl-carrier protein] => NAD + Butyryl-ACP | cytosol | 1.3.1.9 | k141_151766_993_100 | -
rxn05346_c0: butyryl-[acyl-carrier protein]:malonyl-[acyl-carrier-protein] C-acyltransferase (decarboxylating) | H+ + Butyryl-ACP + Malonyl-acyl-carrierprotein- => CO2 + ACP + 3-Oxohexanoyl-[acp] | cytosol | 2.3.1.179, 2.3.1.41 | k141_155425_738_1967 | -
rxn05323_c0: Tetradecanoyl-[acyl-carrier protein]:malonyl-CoA C-acyltransferase(decarboxylating, oxoacyl- and enoyl-reducing) | H+ + NADH + (2E)-Tetradecenoyl-[acp] => NAD + Myristoyl-ACP | cytosol | 1.3.1.9 | k141_151766_993_100 | -
rxn05344_c0: Tetradecanoyl-[acyl-carrier protein]:malonyl-[acyl-carrier-protein] C-acyltransferase (decarboxylating) | H+ + Myristoyl-ACP + Malonyl-acyl-carrierprotein- => CO2 + ACP + 3-oxohexadecanoyl-acp | cytosol | 2.3.1.179, 2.3.1.41 | k141_155425_738_1967 | -
rxn05324_c0: Dodecanoyl-[acyl-carrier protein]:malonyl-CoA C-acyltransferase(decarboxylating, oxoacyl- and enoyl-reducing) | H+ + NADH + (2E)-Dodecenoyl-[acp] => NAD + Dodecanoyl-ACP | cytosol | 1.3.1.9 | k141_151766_993_100 | -
rxn05345_c0: dodecanoyl-[acyl-carrier-protein]:malonyl-[acyl-carrier-protein] C-acyltransferase (decarboxylating) | H+ + Dodecanoyl-ACP + Malonyl-acyl-carrierprotein- => CO2 + ACP + 3-oxotetradecanoyl-acp | cytosol | 2.3.1.179, 2.3.1.41 | k141_155425_738_1967 | -
rxn06556_c0: Dodecanoyl-[acyl-carrier-protein] hydrolase | H2O + Dodecanoyl-ACP => H+ + ACP + ddca | cytosol | 3.1.2.21 | k141_91140_3091_923 | -
rxn09452_c0: acyl-coenzyme A ligase | ATP + CoA + ddca => H+ + AMP + PPi + Lauroyl-CoA | cytosol | 6.2.1.2, 6.2.1.3 | k141_83380_3992_2532 | -
rxn05325_c0: Octanoyl-[acyl-carrier protein]:malonyl-CoA C-acyltransferase(decarboxylating, oxoacyl- and enoyl-reducing) | H+ + NADH + (2E)-Octenoyl-[acp] => NAD + Octanoyl-ACP | cytosol | 1.3.1.9 | k141_151766_993_100 | -
rxn05343_c0: Octanoyl-[acyl-carrier protein]:malonyl-[acyl-carrier-protein] C-acyltransferase (decarboxylating) | H+ + Octanoyl-ACP + Malonyl-acyl-carrierprotein- => CO2 + 3-oxodecanoyl-acp + ACP | cytosol | 2.3.1.179, 2.3.1.41 | k141_155425_738_1967 | -
rxn05326_c0: Hexanoyl-[acyl-carrier protein]:malonyl-CoA C-acyltransferase(decarboxylating, oxoacyl- and enoyl-reducing) | H+ + NADH + (2E)-Hexenoyl-[acp] => NAD + Hexanoyl-ACP | cytosol | 1.3.1.9 | k141_151766_993_100 | -
rxn05350_c0: hexanoyl-[acyl-carrier protein]:malonyl-[acyl-carrier-protein] C-acyltransferase (decarboxylating) | H+ + Hexanoyl-ACP + Malonyl-acyl-carrierprotein- => CO2 + ACP + 3-oxooctanoyl-acp | cytosol | 2.3.1.179, 2.3.1.41 | k141_155425_738_1967 | -
rxn05327_c0: Decanoyl-[acyl-carrier protein]:malonyl-CoA C-acyltransferase(decarboxylating, oxoacyl- and enoyl-reducing) | H+ + NADH + (2E)-Decenoyl-[acp] => NAD + Decanoyl-ACP | cytosol | 1.3.1.9 | k141_151766_993_100 | -
rxn05348_c0: Decanoyl-[acyl-carrier protein]:malonyl-[acyl-carrier-protein] C-acyltransferase (decarboxylating) | H+ + Decanoyl-ACP + Malonyl-acyl-carrierprotein- => CO2 + ACP + 3-oxododecanoyl-acp | cytosol | 2.3.1.179, 2.3.1.41 | k141_155425_738_1967 | -
rxn05328_c0: Hexadecanoyl-[acyl-carrier protein]:malonyl-CoA C-acyltransferase(decarboxylating, oxoacyl- and enoyl-reducing) | H+ + NADH + (2E)-Hexadecenoyl-[acp] => NAD + hexadecanoyl-acp | cytosol | 1.3.1.9 | k141_151766_993_100 | -
rxn05736_c0: acyl-coenzyme A ligase | ATP + CoA + Myristic acid => H+ + AMP + PPi + Myristoyl-CoA | cytosol | 6.2.1.2, 6.2.1.3 | k141_83380_3992_2532 | -
rxn05994_c0: acyl-[acyl-carrier-protein]:NAD+ oxidoreductase | H+ + NADH + trans-2,3-Dehydroacyl-[acyl-carrier protein] => NAD + Acyl-[acyl-carrier protein] | cytosol | 1.3.1.9 | k141_151766_993_100 | -
rxn07579_c0: rxn07579 | H+ + NADH + (2E)-Octadecenoyl-[acp] => NAD + Stearoyl-[acyl-carrier protein] | cytosol | 1.3.1.9 | k141_151766_993_100 | -
rxn07997_c0: 3-oxoacyl-[acyl-carrier-protein] synthase (n-C12:1) | H+ + Malonyl-acyl-carrierprotein- + cis-dec-3-enoyl-[acyl-carrier protein] => CO2 + ACP + 3-oxo-cis-dodec-5-enoyl-[acyl-carrier protein] | cytosol | 2.3.1.179, 2.3.1.41 | k141_155425_738_1967 | -
rxn08386_c0: enoyl-[acyl-carrier-protein] reductase (NADH) (n-C12:1) | H+ + NADH + trans-3-cis-5-dodecenoyl-[acyl-carrier protein] <=> NAD + cis-dodec-5-enoyl-[acyl-carrier protein] | cytosol | 1.3.1.9 | k141_151766_993_100 | -
rxn07998_c0: 3-oxoacyl-[acyl-carrier-protein] synthase (n-C14:1) | H+ + Malonyl-acyl-carrierprotein- + cis-dodec-5-enoyl-[acyl-carrier protein] => CO2 + ACP + 3-oxo-cis-myristol-7-eoyl-[acyl-carrier protein] | cytosol | 2.3.1.179, 2.3.1.41 | k141_155425_738_1967 | -
rxn08390_c0: enoyl-[acyl-carrier-protein] reductase (NADH) (n-C14:1) | H+ + NADH + trans-3-cis-7-myristoleoyl-[acyl-carrier protein] <=> NAD + Tetradecenoyl-ACP | cytosol | 1.3.1.9 | k141_151766_993_100 | -
rxn08000_c0: 3-oxoacyl-[acyl-carrier-protein] synthase (n-C16:1) | H+ + Malonyl-acyl-carrierprotein- + Tetradecenoyl-ACP => CO2 + ACP + 3-oxo-cis-palm-9-eoyl-[acyl-carrier protein] | cytosol | 2.3.1.179, 2.3.1.41 | k141_155425_738_1967 | -
rxn08392_c0: trans hexadecenoyl-[acp] reductase | H+ + NADH + (2E)-Hexadecenoyl-[acp] => NAD + Palmitoyl-ACP | cytosol | 1.3.1.9 | k141_151766_993_100 | -
rxn08001_c0: 3-oxoacyl-[acyl-carrier-protein] synthase (n-C18:0) | H+ + Malonyl-acyl-carrierprotein- + Palmitoyl-ACP => CO2 + ACP + 3-Oxooctadecanoyl-[acyl-carrier protein] | cytosol | 2.3.1.179, 2.3.1.41 | k141_155425_738_1967 | -
rxn08394_c0: enoyl-[acyl-carrier-protein] reductase (NADH) (n-C16:1) | H+ + NADH + trans-3-cis-9-palmitoleoyl-[acyl-carrier protein] <=> NAD + Hexadecenoyl-ACP | cytosol | 1.3.1.9 | k141_151766_993_100 | -
rxn08002_c0: 3-oxoacyl-[acyl-carrier-protein] synthase (n-C18:1) | H+ + Malonyl-acyl-carrierprotein- + Hexadecenoyl-ACP => CO2 + ACP + 3-oxo-cis-vacc-11-enoyl-[acyl-carrier protein] | cytosol | 2.3.1.179, 2.3.1.41 | k141_155425_738_1967 | -
rxn08398_c0: enoyl-[acyl-carrier-protein] reductase (NADH) (n-C18:1) | H+ + NADH + trans-3-cis-11-vacceoyl-[acyl-carrier protein] <=> NAD + Octadecenoyl-ACP | cytosol | 1.3.1.9 | k141_151766_993_100 | -
rxn08448_c0: fatty-acid-CoA ligase (decanoate transport via vectoral Co-A coupling) | ATP [cytosol] + CoA [cytosol] + H+ [extracellular space] + Decanoate [extracellular space] => 2 H+ [cytosol] + AMP [cytosol] + PPi [cytosol] + Decanoyl-CoA [cytosol] | several | 6.2.1.2, 6.2.1.3 | k141_83380_3992_2532 | -
rxn08449_c0: fatty-acid-CoA ligase (dodecanoate transport via vectoral Co-A coupling) | ATP [cytosol] + CoA [cytosol] + H+ [extracellular space] + ddca [extracellular space] => 2 H+ [cytosol] + AMP [cytosol] + PPi [cytosol] + Lauroyl-CoA [cytosol] | several | 6.2.1.2, 6.2.1.3 | k141_83380_3992_2532 | -
rxn08450_c0: fatty-acid-CoA ligase (tetradecanoate transport via vectoral Co-A coupling) | ATP [cytosol] + CoA [cytosol] + H+ [extracellular space] + Myristic acid [extracellular space] => 2 H+ [cytosol] + AMP [cytosol] + PPi [cytosol] + Myristoyl-CoA [cytosol] | several | 6.2.1.2, 6.2.1.3 | k141_83380_3992_2532 | -
rxn08451_c0: fatty-acid-CoA ligase (tetradecenoate transport via vectoral Co-A coupling) | ATP [cytosol] + CoA [cytosol] + H+ [extracellular space] + tetradecenoate [extracellular space] => H+ [cytosol] + AMP [cytosol] + PPi [cytosol] + Tetradecenoyl-CoA [cytosol] | several | 6.2.1.2, 6.2.1.3 | k141_83380_3992_2532 | -
rxn08452_c0: fatty-acid-CoA ligase (hexadecanoate transport via vectoral Co-A coupling) | ATP [cytosol] + CoA [cytosol] + H+ [extracellular space] + Palmitate [extracellular space] => 2 H+ [cytosol] + AMP [cytosol] + PPi [cytosol] + Palmitoyl-CoA [cytosol] | several | 6.2.1.2, 6.2.1.3 | k141_83380_3992_2532 | -
rxn08453_c0: fatty-acid-CoA ligase (hexadecenoate transport via vectoral Co-A coupling) | ATP [cytosol] + CoA [cytosol] + H+ [extracellular space] + hexadecenoate [extracellular space] => H+ [cytosol] + AMP [cytosol] + PPi [cytosol] + Hexadecenoyl-CoA [cytosol] | several | 6.2.1.2, 6.2.1.3 | k141_83380_3992_2532 | -
rxn08454_c0: fatty-acid-CoA ligase (octadecanoate transport via vectoral Co-A coupling) | ATP [cytosol] + CoA [cytosol] + H+ [extracellular space] + ocdca [extracellular space] => 2 H+ [cytosol] + AMP [cytosol] + PPi [cytosol] + strcoa [cytosol] | several | 6.2.1.2, 6.2.1.3 | k141_83380_3992_2532 | -
rxn08455_c0: fatty-acid-CoA ligase (octadecenoate transport via vectoral Co-A coupling) | ATP [cytosol] + CoA [cytosol] + H+ [extracellular space] + octadecenoate [extracellular space] => H+ [cytosol] + AMP [cytosol] + PPi [cytosol] + Octadecenoyl-CoA [cytosol] | several | 6.2.1.2, 6.2.1.3 | k141_83380_3992_2532 | -
rxn08456_c0: fatty-acid-CoA ligase (hexanoate transport via vectoral Co-A coupling) | ATP [cytosol] + CoA [cytosol] + H+ [extracellular space] + Hexanoate [extracellular space] => 2 H+ [cytosol] + AMP [cytosol] + PPi [cytosol] + Hexanoyl-CoA [cytosol] | several | 6.2.1.2, 6.2.1.3 | k141_83380_3992_2532 | -
rxn08457_c0: fatty-acid-CoA ligase (octanoate transport via vectoral Co-A coupling) | ATP [cytosol] + CoA [cytosol] + H+ [extracellular space] + octanoate [extracellular space] => 2 H+ [cytosol] + AMP [cytosol] + PPi [cytosol] + Octanoyl-CoA [cytosol] | several | 6.2.1.2, 6.2.1.3 | k141_83380_3992_2532 | -
rxn09444_c0: octanoyl-CoA ligase | ATP + CoA + octanoate => H+ + AMP + PPi + Octanoyl-CoA | cytosol | 6.2.1.2, 6.2.1.3 | k141_83380_3992_2532 | -
rxn09447_c0: fatty-acid--CoA ligase (octadecynoate) | ATP + CoA + octadecynoate => AMP + PPi + Octadecynoyl-CoA | cytosol | 6.2.1.2, 6.2.1.3 | k141_83380_3992_2532 | -
rxn09449_c0: acyl-coenzyme A ligase | ATP + CoA + ocdca => H+ + AMP + PPi + strcoa | cytosol | 6.2.1.2, 6.2.1.3 | k141_83380_3992_2532 | -
rxn09453_c0: fatty-acid--CoA ligase (decanoate), peroxisomal | ATP + CoA + Decanoate => H+ + AMP + PPi + Decanoyl-CoA | cytosol | 6.2.1.2, 6.2.1.3 | k141_83380_3992_2532 | -
rxn10019_c0: fatty-acid--CoA ligase (Iso-C16:1) | ATP + CoA + Fatty acid (Iso-C16:1) <=> H+ + AMP + PPi + Iso-C16:1 CoA | cytosol | 6.2.1.2, 6.2.1.3 | k141_83380_3992_2532 | -
rxn10020_c0: fatty-acid--CoA ligase (anteiso-C17:1) | ATP + CoA + Fatty acid (Anteiso-C17:1) <=> H+ + AMP + PPi + Anteiso-C17:1 CoA | cytosol | 6.2.1.2, 6.2.1.3 | k141_83380_3992_2532 | -
rxn10021_c0: fatty-acid--CoA ligase (Iso-C17:1) | ATP + CoA + Fatty acid (Iso-C17:1) <=> H+ + AMP + PPi + Iso-C17:1 CoA | cytosol | 6.2.1.2, 6.2.1.3 | k141_83380_3992_2532 | -
rxn10404_c0: fatty-acid--CoA ligase (Iso-C14:0) | ATP + CoA + fa1 => AMP + PPi + Iso-C14:0 CoA | cytosol | 6.2.1.2, 6.2.1.3 | k141_83380_3992_2532 | -
rxn10405_c0: fatty-acid--CoA ligase (anteiso-C15:0) | ATP + CoA + fa4 => AMP + PPi + Anteiso-C15:0 CoA | cytosol | 6.2.1.2, 6.2.1.3 | k141_83380_3992_2532 | -
rxn10406_c0: fatty-acid--CoA ligase (Iso-C15:0) | ATP + CoA + fa3 => AMP + PPi + Iso-C15:0 CoA | cytosol | 6.2.1.2, 6.2.1.3 | k141_83380_3992_2532 | -
rxn10407_c0: fatty-acid--CoA ligase (Iso-C16:0) | ATP + CoA + fa6 => AMP + PPi + Iso-C16:0 CoA | cytosol | 6.2.1.2, 6.2.1.3 | k141_83380_3992_2532 | -
rxn10409_c0: fatty-acid--CoA ligase (Iso-C17:0) | ATP + CoA + fa11 => AMP + PPi + Iso-C17:0 CoA | cytosol | 6.2.1.2, 6.2.1.3 | k141_83380_3992_2532 | -
rxn12282_c0: acyl coa transferase (c18:1(c9)) | ATP + CoA + Oleate => H+ + AMP + PPi + cis-octadec-9-enoyl-coa | cytosol | 6.2.1.2, 6.2.1.3 | k141_83380_3992_2532 | -
rxn13667_c0: b-ketoacyl synthetase (Iso-C14:0) | 12 H+ + 8 NADPH + 4 Malonyl-acyl-carrierprotein- + Iso-C6:0 ACP => 4 H2O + 4 CO2 + 8 NADP + 4 ACP + Iso-C14:0 ACP | cytosol | 2.3.1.179, 2.3.1.41 | k141_155425_738_1967 | -
rxn13668_c0: b-ketoacyl synthetase (Iso-C15:0) | 12 H+ + 8 NADPH + 4 Malonyl-acyl-carrierprotein- + Iso-C7:0 ACP => 4 H2O + 4 CO2 + 8 NADP + 4 ACP + iso-C15:0 ACP | cytosol | 2.3.1.179, 2.3.1.41 | k141_155425_738_1967 | -
rxn13669_c0: b-ketoacyl synthetase (C15:0) | 15 H+ + 10 NADPH + 5 Malonyl-acyl-carrierprotein- + Fatty Acid (n-C5:0 ACP) => 5 H2O + 5 CO2 + 10 NADP + 5 ACP + pentadecanoyl-ACP (n-C15:0ACP) | cytosol | 2.3.1.179, 2.3.1.41 | k141_155425_738_1967 | -
rxn13671_c0: b-ketoacyl synthetase (Iso-C16:0) | 15 H+ + 10 NADPH + 5 Malonyl-acyl-carrierprotein- + Iso-C6:0 ACP => 5 H2O + 5 CO2 + 10 NADP + 5 ACP + Iso-C16:0 ACP | cytosol | 2.3.1.179, 2.3.1.41 | k141_155425_738_1967 | -
rxn13673_c0: b-ketoacyl synthetase (C17:0) | 18 H+ + 12 NADPH + 6 Malonyl-acyl-carrierprotein- + Fatty Acid (n-C5:0 ACP) => 6 H2O + 6 CO2 + 12 NADP + 6 ACP + heptadecanoyl-ACP (n-C17:0ACP) | cytosol | 2.3.1.179, 2.3.1.41 | k141_155425_738_1967 | -
rxn27984_c0: MALONYL-ACPDECARBOX-RXN | H+ + Malonyl-acyl-carrierprotein- => CO2 + Acetyl-ACP | cytosol | 2.3.1.179, 2.3.1.41 | k141_155425_738_1967 | -
rxn05347_c0: Acyl-[acyl-carrier-protein]:malonyl-[acyl-carrier-protein] C-acyltransferase (decarboxylating) | H+ + Malonyl-acyl-carrierprotein- + Acetyl-ACP => CO2 + ACP + Acetoacetyl-ACP | cytosol | 2.3.1.179, 2.3.1.41 | k141_155425_738_1967 | -